1,5-anhydrofructose degradation in an organism or community that the file does not name
Subsystem of filtered-Reactions.tbl (DriesClose/Validation-PaRMMoSaHN), a genome-scale metabolic model of an organism or community that the file does not name. It holds 4 reactions and 2 genes.

1. D-glucose-6-phosphate aldose-ketose-isomerase, EC 5.3.1.9
   D-glucose-6-phosphate ⇌ D-fructose-6-phosphate  (cytosol)
   Genes: OCPOBL_16605 or OCPOBL_20340

2. beta-D-Glucose 6-phosphate ketol-isomerase, EC 5.3.1.9
   beta-D-Glucose 6-phosphate ⇌ D-fructose-6-phosphate  (cytosol)
   Genes: OCPOBL_16605 or OCPOBL_20340

3. alpha-D-Glucose 6-phosphate ketol-isomerase, EC 5.3.1.9
   D-glucose-6-phosphate ⇌ beta-D-Glucose 6-phosphate  (cytosol)
   Genes: OCPOBL_16605 or OCPOBL_20340

4. alpha-D-Glucose 6-phosphate ketol-isomerase, EC 5.3.1.9
   6-O-phosphonato-alpha-D-glucopyranose ⇌ 6-O-phosphonato-beta-D-fructofuranose  (cytosol)
   Genes: OCPOBL_16605 or OCPOBL_20340

Genes: OCPOBL_16605, OCPOBL_20340